Pyrimidine metabolism - Stenotrophomonas sp. Pemsol
KEGG pathway steo00240
Organism: Stenotrophomonas sp. Pemsol (Prokaryotes > Bacteria > other Gammaproteobacteria > Stenotrophomonas)
The steps and any description are KEGG's general ones. This genome's genes are matched to them by orthology.
Only part of this genome's gene assignments is listed here.
Class: Metabolism > Nucleotide metabolism

[Pyrimidine ribonucleotide biosynthesis, UMP => UDP/UTP,CDP/CTP (module M00052, complete in this genome)]
1. UMP <=> UDP. ATP + UMP <=> ADP + UDP (R00158, EC 2.7.4.22). Catalysed by uridylate kinase: PEM_04825.
2. UDP <=> UTP. ATP + UDP <=> ADP + UTP (R00156, EC 2.7.4.6). Catalysed by nucleoside-diphosphate kinase: PEM_06825.
3. UTP => CTP. ATP + UTP + Ammonia <=> ADP + Orthophosphate + CTP (R00571, EC 6.3.4.2). Catalysed by CTP synthase: pyrG (PEM_05745). Alternatively: ATP + UTP + L-Glutamine + H2O <=> ADP + Orthophosphate + CTP + L-Glutamate (R00573, EC 6.3.4.2). Catalysed by CTP synthase: pyrG.
4. CTP <=> CDP. ATP + CDP <=> ADP + CTP (R00570, EC 2.7.4.6). Catalysed by nucleoside-diphosphate kinase: PEM_06825.

[Pyrimidine deoxyribonucleotide biosynthesis, UDP => dTTP (module M00938, complete in this genome)]
1. UDP => dUDP. Reaction R02018.
2. dUDP <=> dUTP. ATP + dUDP <=> ADP + dUTP (R02331, EC 2.7.4.6). Catalysed by nucleoside-diphosphate kinase: PEM_06825.
3. dUTP => dUMP. dUTP + H2O <=> dUMP + Diphosphate (R02100, EC 3.6.1.23). Catalysed by dUTP diphosphatase: PEM_20080.
4. dUMP => dTMP. dUMP + 5,10-Methylenetetrahydrofolate <=> Dihydrofolate + dTMP (R02101, EC 2.1.1.45). Catalysed by thymidylate synthase: PEM_01875.
5. dTMP => dTDP. ATP + dTMP <=> ADP + dTDP (R02094, EC 2.7.4.9). Catalysed by dTMP kinase: PEM_03000.
6. dTDP <=> dTTP. ATP + dTDP <=> ADP + dTTP (R02093, EC 2.7.4.6). Catalysed by nucleoside-diphosphate kinase: PEM_06825.

[De novo pyrimidine biosynthesis, glutamine (+ PRPP) => UMP (module M00051, partly present)]
1. L-Glutamine => Carbamoyl phosphate. 2 ATP + L-Glutamine + HCO3- + H2O <=> 2 ADP + Orthophosphate + L-Glutamate + Carbamoyl phosphate (R00575, EC 6.3.5.5). Catalysed by carbamoyl-phosphate synthase large subunit: carB (PEM_07490); carbamoyl-phosphate synthase small subunit: PEM_07485.
2. Carbamoyl phosphate => N-Carbamoyl-L-aspartate. Carbamoyl phosphate + L-Aspartate <=> Orthophosphate + N-Carbamoyl-L-aspartate (R01397, EC 2.1.3.2). Catalysed by aspartate carbamoyltransferase catalytic subunit: pyrB (PEM_03205).
3. N-Carbamoyl-L-aspartate <=> (S)-Dihydroorotate. (S)-Dihydroorotate + H2O <=> N-Carbamoyl-L-aspartate (R01993, EC 3.5.2.3). Catalysed by dihydroorotase: PEM_16075.
4. (S)-Dihydroorotate <=> Orotate. (S)-Dihydroorotate + Quinone <=> Orotate + Hydroquinone (R01868, EC 1.3.5.2). Catalysed by dihydroorotate dehydrogenase: PEM_07100.
5. Orotate + 5-Phospho-alpha-D-ribose 1-diphosphate <=> Orotidine 5'-phosphate. Orotidine 5'-phosphate + Diphosphate <=> Orotate + 5-Phospho-alpha-D-ribose 1-diphosphate (R01870, EC 2.4.2.10). Catalysed by orotate phosphoribosyltransferase: PEM_20125.
6. Orotidine 5'-phosphate => UMP. Orotidine 5'-phosphate <=> UMP + CO2 (R00965, EC 4.1.1.23). Catalysed by orotidine-5'-phosphate decarboxylase: PEM_18650.

[Further reactions]
3-Oxopropanoate => 3-Hydroxypropanoate. 3-Hydroxypropanoate + NADP+ <=> 3-Oxopropanoate + NADPH + H+ (R09289, EC 1.1.1.-). Catalysed by 3-hydroxypropanoate dehydrogenase: PEM_00325.
Uracil => UMP. UMP + Diphosphate <=> Uracil + 5-Phospho-alpha-D-ribose 1-diphosphate (R00966, EC 2.4.2.9). Catalysed by uracil phosphoribosyltransferase: PEM_06280.
UMP => Uridine. UMP + H2O <=> Uridine + Orthophosphate (R00963, EC 3.1.3.5). Catalysed by 5'-nucleotidase: PEM_11025; 5'/3'-nucleotidase: PEM_05795.
UMP => Uracil. UMP + H2O <=> Uracil + D-Ribose 5-phosphate (R12955, EC 3.2.2.10). Catalysed by pyrimidine/purine-5'-nucleotide nucleosidase: PEM_05395.
dUMP => dUDP. ATP + dUMP <=> ADP + dUDP (R02098, EC 2.7.4.9). Catalysed by dTMP kinase: PEM_03000.
dUMP => Deoxyuridine. dUMP + H2O <=> Deoxyuridine + Orthophosphate (R02102, EC 3.1.3.5). Catalysed by 5'-nucleotidase: PEM_11025; 5'/3'-nucleotidase: PEM_05795.
Deoxyuridine => dUMP. ATP + Deoxyuridine <=> ADP + dUMP (R02099, EC 2.7.1.21). Catalysed by thymidine kinase: PEM_18605.
dTMP => Thymidine. dTMP + H2O <=> Thymidine + Orthophosphate (R01569, EC 3.1.3.5). Catalysed by 5'-nucleotidase: PEM_11025; 5'/3'-nucleotidase: PEM_05795.
Thymidine => dTMP. ATP + Thymidine <=> ADP + dTMP (R01567, EC 2.7.1.21). Catalysed by thymidine kinase: PEM_18605.
dTMP => Thymine. dTMP + H2O <=> Thymine + 2-Deoxy-D-ribose 1-phosphate (R12956, EC 3.2.2.10). Catalysed by pyrimidine/purine-5'-nucleotide nucleosidase: PEM_05395.
dTTP => dTMP. dTTP + H2O <=> dTMP + Diphosphate (R11323, EC 3.6.1.9, 3.6.1.-). Catalysed by nucleoside triphosphate diphosphatase: PEM_12820; nucleoside triphosphate pyrophosphatase: PEM_11895.
UTP => UMP. UTP + H2O <=> UMP + Diphosphate (R00662, EC 3.6.1.9, 3.6.1.-). Catalysed by nucleoside triphosphate diphosphatase: PEM_12820; nucleoside triphosphate pyrophosphatase: PEM_11895.
CTP => CMP. CTP + H2O <=> CMP + Diphosphate (R00515, EC 3.6.1.9, 3.6.1.-). Catalysed by nucleoside triphosphate diphosphatase: PEM_12820; nucleoside triphosphate pyrophosphatase: PEM_11895.
CMP => Cytosine. CMP + H2O <=> Cytosine + D-Ribose 5-phosphate (R00510, EC 3.2.2.10). Catalysed by pyrimidine/purine-5'-nucleotide nucleosidase: PEM_05395.
Cytosine => Uracil. Cytosine + H2O <=> Uracil + Ammonia (R00974, EC 3.5.4.1). Catalysed by cytosine/creatinine deaminase: PEM_14890.
CMP => Cytidine. CMP + H2O <=> Cytidine + Orthophosphate (R00511, EC 3.1.3.5). Catalysed by 5'-nucleotidase: PEM_11025; 5'/3'-nucleotidase: PEM_05795.
CMP <=> CDP. ATP + CMP <=> ADP + CDP (R00512, EC 2.7.4.25). Catalysed by CMP/dCMP kinase: PEM_06770.
dCDP <=> dCTP. ATP + dCDP <=> ADP + dCTP (R02326, EC 2.7.4.6). Catalysed by nucleoside-diphosphate kinase: PEM_06825.
dCMP => Deoxycytidine. dCMP + H2O <=> Deoxycytidine + Orthophosphate (R01664, EC 3.1.3.5). Catalysed by 5'-nucleotidase: PEM_11025; 5'/3'-nucleotidase: PEM_05795.
dCMP <=> dCDP. ATP + dCMP <=> ADP + dCDP (R01665, EC 2.7.4.25). Catalysed by CMP/dCMP kinase: PEM_06770.
2'-Deoxy-5-hydroxymethylcytidine-5'-diphosphate => 2'-Deoxy-5-hydroxymethylcytidine-5'-triphosphate. 2'-Deoxy-5-hydroxymethylcytidine-5'-diphosphate + ATP <=> 2'-Deoxy-5-hydroxymethylcytidine-5'-triphosphate + ADP (R00139, EC 2.7.4.6). Catalysed by nucleoside-diphosphate kinase: PEM_06825.
dCTP => dUTP. dCTP + H2O <=> dUTP + Ammonia (R02325, EC 3.5.4.13). Catalysed by dCTP deaminase: PEM_11745.
5-Methylcytosine => Thymine. 5-Methylcytosine + H2O <=> Thymine + Ammonia (R01411, EC 3.5.4.1). Catalysed by cytosine/creatinine deaminase: PEM_14890.
3'-UMP => Uridine. 3'-UMP + H2O <=> Uridine + Orthophosphate (R01877, EC 3.1.3.6). Catalysed by 5'/3'-nucleotidase: PEM_05795.
3'-CMP => Cytidine. 3'-CMP + H2O <=> Cytidine + Orthophosphate (R02370, EC 3.1.3.6). Catalysed by 5'/3'-nucleotidase: PEM_05795.

[Modules complete in this genome]
Pyrimidine ribonucleotide biosynthesis, UMP => UDP/UTP,CDP/CTP (M00052)
Pyrimidine deoxyribonucleotide biosynthesis, UDP => dTTP (M00938)
